# Cardiolipin Biosynthesis CL(14:1(9Z)/22:0/14:1(11Z)/22:0) (SMP0010507, PW011365)

Organism: Saccharomyces cerevisiae
Category: Metabolite Pathway / Metabolic

## Steps
1. Hydrogen Ion + Glycerone phosphate + NADPH => NADP + Glycerol 3-phosphate
2. (2E)-Hexadecenoyl-CoA + Glycerol 3-phosphate => Coenzyme A + 1-palmitoylglycerol 3-phosphate; catalysed by Glycerol-3-phosphate O-acyltransferase (GPT2, SCT1)
3. Palmityl-CoA + 1-palmitoylglycerol 3-phosphate => Coenzyme A + PA(14:1(9Z)/22:0); catalysed by oleoyl-CoA: lysophosphatidate acyltransferase (LOA1, ALE1, TGL4, SLC1, TGL5)
4. Transport: PA(14:1(9Z)/22:0) [Mitochondrial Outer Membrane] => PA(14:1(9Z)/22:0) [Inner Membrane]; transporter: Ups1/Mdm35p heterodimer (UPS1, MDM35)
5. Transport: PA(14:1(9Z)/22:0) [Endoplasmic Reticulum] => PA(14:1(9Z)/22:0) [Mitochondrial Outer Membrane]; transporter: ERMES COMPLEX (MMM1, MDM12, MDM10, MDM34)
6. PA(14:1(9Z)/22:0) + Cytidine triphosphate + Hydrogen Ion => Pyrophosphate + CDP-DG(14:1(9Z)/22:0); catalysed by Phosphatidate cytidylyltransferase (CDS1, TAM41); EC 2.7.7.41
7. Glycerol 3-phosphate + CDP-DG(14:1(9Z)/22:0) => Cytidine monophosphate + PGP(14:1(9Z)/22:0) + Hydrogen Ion; catalysed by CDP-diacylglycerol--glycerol-3-phosphate 3-phosphatidyltransferase (PGS1); EC 2.7.8.5
8. Water + PGP(14:1(9Z)/22:0) => PG(14:1(9Z)/22:0) + Phosphate; catalysed by Phosphatidylglycerophosphatase GEP4, mitochondrial (GEP4); EC 3.1.3.27
9. PG(14:1(9Z)/22:0) + CDP-DG(14:1(11Z)/22:0) => Cytidine monophosphate + CL(14:1(9Z)/22:0/14:1(11Z)/22:0) + Hydrogen Ion; catalysed by Cardiolipin synthase (CMP-forming) (CRD1); EC 2.7.8.41
10. CL(14:1(9Z)/22:0/14:1(11Z)/22:0) => CL(14:1(9Z)/22:0/14:1(11Z)/22:0) (the change is not specified)
11. CL(14:1(9Z)/22:0/14:1(11Z)/22:0) => 1-MLCL(0:0/16:0/16:0/16:0); catalysed by lipase Cldp1 (CENPK1137D_3078)
12. 1-MLCL(0:0/16:0/16:0/16:0) => 2-MLCL(16:0/16:0/16:0/0:0)
13. 2-MLCL(16:0/16:0/16:0/0:0) => 2-MLCL(16:0/16:0/16:0/0:0) (the change is not specified)
14. 2-MLCL(16:0/16:0/16:0/0:0) => CL(14:1(9Z)/22:0/14:1(11Z)/22:0); catalysed by transacylase Taz1p (CENPK1137D_1833)

## Proteins
Glycerol-3-phosphate O-acyltransferase 2 (GPT2, P36148); Glycerol-3-phosphate O-acyltransferase 1 (SCT1, P32784); acyl-CoA:lyso-phospholipid acyltransferase (ALE1, Q08548); Probable 1-acyl-sn-glycerol-3-phosphate acyltransferase (SLC1, P33333); Lipase 4 (TGL4, P36165); Lysophosphatidic acid:oleoyl-CoA acyltransferase 1 (LOA1, Q06508); Lipase 5 (TGL5, Q12043); CDP-diacylglycerol--glycerol-3-phosphate 3-phosphatidyltransferase (PGS1, P25578); Phosphatidate cytidylyltransferase, mitochondrial (TAM41, P53230); Phosphatidylglycerophosphatase GEP4, mitochondrial (GEP4, P38812); Protein UPS1, mitochondrial (UPS1, Q05776); Mitochondrial distribution and morphology protein 34 (MDM34, P53083); Phosphatidate cytidylyltransferase (CDS1, P38221); Mitochondrial distribution and morphology protein 35 (MDM35, O60200); Maintenance of mitochondrial morphology protein 1 (MMM1, P41800); Mitochondrial distribution and morphology protein 10 (MDM10, P18409); Mitochondrial distribution and morphology protein 12 (MDM12, Q92328); Cardiolipin synthase (CMP-forming) (CRD1, Q07560); lipase Cldp1 (CENPK1137D_3078, N1P9W4); transacylase Taz1p (CENPK1137D_1833, N1NWI7)

## Metabolites
(2E)-Hexadecenoyl-CoA; 1-MLCL(0:0/16:0/16:0/16:0); 1-palmitoylglycerol 3-phosphate; 2-MLCL(16:0/16:0/16:0/0:0); CDP-DG(14:1(11Z)/22:0); CDP-DG(14:1(9Z)/22:0); CL(14:1(9Z)/22:0/14:1(11Z)/22:0); Coenzyme A; Cytidine monophosphate; Cytidine triphosphate; Glycerol 3-phosphate; Glycerone phosphate; Hydrogen Ion; NADP; NADPH; PA(14:1(9Z)/22:0); PG(14:1(9Z)/22:0); PGP(14:1(9Z)/22:0); Palmityl-CoA; Phosphate; Pyrophosphate; Water

## Summary
The biosynthesis of cardiolipin (CL) begins in the endoplasmic reticulum. Glycerone phosphate interacts with an NADPH resulting in the release of NADP and glycerol 3-phosphate. Glycerol 3-phosphate reacts with glycerol-3-phosphate O-acyltransferase resulting in the release of 1-acyl-sn-glycerol 3-phosphate (lysophosphatidic acid or LysoPA). The resulting compound reacts with an acyl-CoA via lysophosphatidate acyltransferase, resulting in the release of a phosphatidic acid (PA or 1,2-diacyl-sn-glycerol 3-phosphate). Phosphatidic acid is transported to the mitochondrial outer membrane. Once in, it gets transported into the mitochondrial inner membrane. The phosphatidic acid reacts with cytidine triphosphate through a phosphatidate cytidyltransferase resulting in the release of a CDP-diacylglycerol (CDP-DG). The resulting compound reacts with a glycerol 3-phosphate through a CDP-diacylglycerol-glycerol-3-phosphate 3-phosphatidyltransferase resulting in the release of cytidine monophosphate and phosphatidylglycerophosphate (PGP). PGP reacts with phosphatidylglycerophosphatase GEP4 resulting in the release of phosphatidylglycerol (PG). PG reacts with a CDP-DG through a cardiolipin synthase resulting in the release of CL and cytidine monophosphate. Cardiolipin remodelling begins with the removal of an acyl chain to form 1-monolysocardiolipin (1-MLCL) via the lipase Cld1p. This is followed by the enzyme Taz1p transferring an acyl chain from a phospholipid (e.g. phosphatidylcholine) to reform cardiolipin.

## References
PMID 8196651, PMID 7961476, PMID 15210723, PMID 7476212, PMID 8789261, PMID 9169874, PMID 11544256, PMID 8196765, PMID 24374639, PMID 7608137, PMID 1332308, PMID 8972579, PMID 8203164